AGORA2 Streptococcus oralis SK1074: Pyrimidine catabolism
Organism: Streptococcus oralis SK1074
16 reactions and 17 genes.

reaction | equation | compartment | EC | gene rule | PMID
ATP:2-deoxy-5-hydroxymethylcytidine-5-diphosphate phosphotransferase | 2-Deoxy-5-hydroxymethylcytidine-5-diphosphate + ATP ⇌ 2-Deoxy-5-hydroxymethylcytidine-5-triphosphate + ADP | cytosol | - | WP_000438303.1 | -
dCMP deaminase irreversible | dCMP + H2O + H+ → dUMP + Ammonium | cytosol | - | HMPREF1047_RS05630 | -
5-Nucleotidase (dUMP) | dUMP + H2O → Deoxyuridine + phosphate | cytosol | 3.1.3.5, 3.1.3.89 | HMPREF1047_RS08885 | -
dCTP aminohydrolase (dUMP-forming) | dCTP + 2 H2O → dUMP + Ammonium + Diphosphate | cytosol | - | HMPREF1047_RS09645 or WP_000246081.1 or WP_000382044.1 | -
NAD dependent dihydoorotic acid dehydrogenase | (S)-dihydroorotate + NAD+ → H+ + NADH + Orotate | cytosol | - | 1095738.3.807_10.peg | -
DUTP Diphosphatase | dUTP + H2O → dUMP + H+ + Diphosphate | cytosol | 3.6.1.-, 3.6.1.23, 3.6.1.9 | (WP_000701975.1 or HMPREF1047_RS10350) or (WP_000280786.1 or HMPREF1047_RS04295) | -
5-Nucleotidase (UMP) | H2O + UMP → phosphate + Uridine | cytosol | 3.1.3.5 | HMPREF1047_RS08885 | -
Pyrimidine-Nucleoside Phosphorylase (Uracil) | phosphate + Uridine ⇌ alpha-D-Ribose 1-phosphate + uracil | cytosol | 2.4.2.2, 2.4.2.3 | (HMPREF1047_RS09655 or WP_001202937.1) or HMPREF1047_RS10055 | -
pyrimidine nucleoside phosphorylase cytosine | cytosine + alpha-D-Ribose 1-phosphate ⇌ Cytidine + phosphate | cytosol | 2.4.2.2 | WP_001202937.1 or HMPREF1047_RS09655 | -
Cytidine Deaminase | Cytidine + H2O + H+ → Ammonium + Uridine | cytosol | 3.5.4.5 | (HMPREF1047_RS09645 or WP_000246081.1 or WP_000382044.1) or HMPREF1047_RS05755 | -
5-Nucleotidase (dCMP) | dCMP + H2O → Deoxycytidine + phosphate | cytosol | 3.1.3.5, 3.1.3.89 | HMPREF1047_RS08885 | -
Deoxycytidine Deaminase | Deoxycytidine + H2O + H+ → Deoxyuridine + Ammonium | cytosol | 3.5.4.5 | (WP_000382044.1 or HMPREF1047_RS09645 or WP_000246081.1) or HMPREF1047_RS05755 | -
5-Nucleotidase (CMP) | CMP + H2O → Cytidine + phosphate | cytosol | 3.1.3.5, 3.1.3.91 | HMPREF1047_RS08885 | -
5-Nucleotidase (dTMP) | dTMP + H2O → phosphate + Thymidine | cytosol | 3.1.3.35, 3.1.3.5, 3.1.3.89 | HMPREF1047_RS08885 | -
5, 6-Dihydrouracil:NAD+ Oxidoreductase | 5,6-dihydrouracil + NAD+ → H+ + NADH + uracil | cytosol | 1.3.1.1 | WP_001140468.1 or HMPREF1047_RS07945 | -
5, 6-Dihydrothymine:NAD+ Oxidoreductase | H+ + NADH + Thymine → 5,6-dihydrothymine + NAD+ | cytosol | 1.3.1.1 | HMPREF1047_RS07945 or WP_001140468.1 | -